Gut microbiome atlas model msp_0005: Propanoate metabolism
Organism: Escherichia coli (metagenomic species pangenome msp_0005)
17 reactions.
The model file names no subsystems; reactions are grouped by the subsystem or pathway that their identifiers have in BiGG, VMH, KEGG or MetaCyc, so a group may be only a fragment of its pathway.

- CoA + Propionyladenylate → AMP + Propionyl-CoA in the cytosol. Propinol adenylate:CoA ligase (AMP-forming) (EC 6.2.1.1, 6.2.1.17), no gene assigned.
- Phosphate + H+ + Propionyl-CoA ⇌ CoA + Propionyl phosphate in the cytosol. acetyl-CoA:phosphate acetyltransferase (EC 2.3.1.8), no gene assigned.
- ADP + Propionyl phosphate → ATP + H+ + Propionate in the cytosol. ATP:acetate phosphotransferase (EC 2.7.2.1, 2.7.2.15), no gene assigned.
- Propionate + Lactoyl-CoA ⇌ Propionyl-CoA + L-Lactate in the cytosol. Acetyl-CoA:propanoate CoA-transferase (EC 2.8.3.1), no gene assigned.
- H2O + Oxaloacetate + Propionyl-CoA → CoA + H+ + 2-Methylcitrate in the cytosol. 2-Methylcitrate oxaloacetate-lyase (EC 2.3.3.5, 4.1.3.31), no gene assigned.
- 2-Methylcitrate ⇌ H2O + cis-2-Methylaconitate in the cytosol. 2-Hydroxybutane-1,2,3-tricarboxylate hydro-lyase (EC 4.2.1.79), no gene assigned.
- Propionyl-CoA + Electron-transferring flavoprotein ⇌ Acrylyl-CoA + Reduced electron-transferring flavoprotein in the cytosol. Propanoyl-CoA:(acceptor) 2,3-oxidoreductase (EC 1.3.99.3), no gene assigned.
- CoA + 2-Oxobutyrate + 2 Oxidizedferredoxin ⇌ CO2 + 2 H+ + Propionyl-CoA + 2 Reducedferredoxin in the cytosol. 2-oxobutanoate:ferredoxin 2-oxidoreductase (CoA-propanoylating) (EC 1.2.7.1, 1.2.7.2), no gene assigned.
- H2O + 1-Aminocyclopropane-1-carboxylate → NH3 + 2-Oxobutyrate in the cytosol. 1-Aminocyclopropane-1-carboxylate endolyase (deaminating) (EC 3.5.99.7), no gene assigned.
- NADH + H+ + 2-Oxobutyrate → NAD + 2-Hydroxybutyrate in the cytosol. 2-Hydroxybutyrate:NAD+ oxidoreductase (EC 1.1.1.27), no gene assigned.
- CoA + 2-Oxobutyrate → Formate + Propionyl-CoA in the cytosol. Acetyl-CoA:formate C-acetyltransferase (EC 2.3.1.54), no gene assigned.
- Glycerone-phosphate → Phosphate + H+ + 2-Oxopropanal in the cytosol. Glycerone-phosphate phospho-lyase (EC 4.2.3.3), no gene assigned.
- PPi + Propionyladenylate → ATP + H+ + Propionate in the cytosol. Propanoate:CoA ligase (AMP-forming) (EC 6.2.1.1, 6.2.1.17), no gene assigned.
- Acetate + Acetoacetyl-CoA ⇌ Acetyl-CoA + Acetoacetate in the cytosol. Acetoacetyl-CoA:acetate CoA-transferase (EC 2.8.3.8), no gene assigned.
- NADH + H+ + L-Lactaldehyde → NAD + 1,2-Propanediol in the cytosol. Propane-1,2-diol:NAD+ oxidoreductase (EC 1.1.1.77), no gene assigned.
- 1,2-Propanediol → H2O + Propanal in the cytosol. Propane-1,2-diol hydro-lyase (EC 4.2.1.28), no gene assigned.
- NADH + H+ + Propanal → NAD + Optal in the cytosol. Propane-1,3-diol:NAD+ 1-oxidoreductase (EC 1.1.1.202), no gene assigned.